Cardiolipin Biosynthesis CL(i-12:0/a-13:0/i-24:0/a-21:0)[rac] (SMP0357446)

Organism: Homo sapiens
Category: Metabolite Pathway / Metabolic

Reactions among these elements:
1. Dihydroxyacetone phosphate + NADH => Glycerol 3-phosphate + NAD; enzyme: Glycerol-3-phosphate dehydrogenase [NAD(+)], cytoplasmic (GPD1)
2. Isododecanoyl-CoA + Glycerol 3-phosphate => Coenzyme A + LysoPA(i-12:0/0:0); enzyme: Glycerol-3-phosphate acyltransferase (GPAM)
3. LysoPA(i-12:0/0:0) + Anteisotridecanoyl-CoA => PA(i-12:0/a-13:0) + Coenzyme A; enzyme: 1-Acyl-sn-glycerol-3-phosphate acyltransferase epsilon (AGPAT5)
4. Cytidine triphosphate + PA(i-12:0/a-13:0) => Pyrophosphate + CDP-DG(i-12:0/a-13:0); enzyme: Phosphatidate cytidylyltransferase 2 (CDS2)
5. CDP-DG(i-12:0/a-13:0) + Glycerol 3-phosphate => PGP(i-12:0/a-13:0) + Cytidine monophosphate; enzyme: CDP-diacylglycerol--glycerol-3-phosphate 3-phosphatidyltransferase, mitochondrial (PGS1)

Proteins:
Glycerol-3-phosphate dehydrogenase [NAD(+)], cytoplasmic (GPD1, P21695); 1-Acyl-sn-glycerol-3-phosphate acyltransferase epsilon (AGPAT5, Q9NUQ2); Phosphatidate cytidylyltransferase 2 (CDS2, O95674); CDP-diacylglycerol--glycerol-3-phosphate 3-phosphatidyltransferase, mitochondrial (PGS1, Q32NB8); Phosphatidylglycerophosphatase and protein-tyrosine phosphatase 1 (PTPMT1, Q8WUK0); Cardiolipin synthase (CRLS1, Q9UJA2); Glycerol-3-phosphate acyltransferase

Genes in the diagram:
GPAM

Metabolites:
Anteisotridecanoyl-CoA; CDP-DG(i-12:0/a-13:0); CDP-DG(i-24:0/a-21:0); Coenzyme A; Cytidine monophosphate; Cytidine triphosphate; Dihydroxyacetone phosphate; Glycerol 3-phosphate; Hydrogen Ion; Isododecanoyl-CoA; LysoPA(i-12:0/0:0); NAD; NADH; PA(i-12:0/a-13:0); PG(16:0/16:0); PGP(i-12:0/a-13:0); Phosphate; Pyrophosphate; Water

Summary:
Cardiolipin (CL) is an important component of the inner mitochondrial membrane where it constitutes about 20% of the total lipid composition. It is essential for the optimal function of numerous enzymes that are involved in mitochondrial energy metabolism (Wikipedia). Cardiolipin biosynthesis occurs mainly in the mitochondria, but there also exists an alternative synthesis route for CDP-diacylglycerol that takes place in the endoplasmic reticulum. This second route may supplement this pathway. All membrane-localized enzymes are coloured dark green in the image. First, dihydroxyacetone phosphate (or glycerone phosphate) from glycolysis is used by the cytosolic enzyme glycerol-3-phosphate dehydrogenase [NAD(+)] to synthesize sn-glycerol 3-phosphate. Second, the mitochondrial outer membrane enzyme glycerol-3-phosphate acyltransferase esterifies an acyl-group to the sn-1 position of sn-glycerol 3-phosphate to form 1-acyl-sn-glycerol 3-phosphate (lysophosphatidic acid or LPA). Third, the enzyme 1-acyl-sn-glycerol-3-phosphate acyltransferase converts LPA into phosphatidic acid (PA or 1,2-diacyl-sn-glycerol 3-phosphate) by esterifying an acyl-group to the sn-2 position of the glycerol backbone. PA is then transferred to the inner mitochondrial membrane to continue cardiolipin synthesis. Fourth, magnesium-dependent phosphatidate cytidylyltransferase catalyzes the conversion of PA into CDP-diacylglycerol. Fifth, CDP-diacylglycerol--glycerol-3-phosphate 3-phosphatidyltransferase synthesizes phosphatidylglycerophosphate (PGP). Sixth, phosphatidylglycerophosphatase and protein-tyrosine phosphatase dephosphorylates PGP to form phosphatidylglycerol (PG). Last, cardiolipin synthase catalyzes the synthesis of cardiolipin by transferring a phosphatidyl group from a second CDP-diacylglycerol to PG. It requires a divalent metal cation cofactor.

References:
PMID 16678169, PMID 21173190, PMID 16460752, PMID 24549054, PMID 7772607, PMID 14702039, PMID 17974005